One subsystem of bin13.mdl (vicru93/Community-scale-metabolic-modelling-in-AD), a genome-scale metabolic model of an organism or community that the file does not name: 8 reactions and 6 genes.
The model file names no subsystems; reactions are grouped by the subsystem or pathway that their identifiers have in BiGG, VMH, KEGG or MetaCyc, so a group may be only a fragment of its pathway.

1. ATP:pantothenate 4'-phosphotransferase, EC 2.7.1.33
   ATP + PAN → ADP + H+ + 4-phosphopantothenate  (cytosol)
   Genes: bin13_SPAdes_re-assembly_contigs.fa_assembly.RAST.CDS.1436_mRNA and bin13_SPAdes_re-assembly_contigs.fa_assembly.RAST.CDS.1436

2. ATP:pantothenate 4'-phosphotransferase, EC 2.7.1.34, 2.7.1.33
   ATP + Pantetheine → ADP + H+ + Phosphopantetheine  (cytosol)
   Genes: bin13_SPAdes_re-assembly_contigs.fa_assembly.RAST.CDS.1436_mRNA and bin13_SPAdes_re-assembly_contigs.fa_assembly.RAST.CDS.1436

3. ATP:pantetheine-4'-phosphate adenylyltransferase, EC 2.7.7.3
   ATP + Phosphopantetheine → PPi + Dephospho-CoA  (cytosol)
   Genes: bin13_SPAdes_re-assembly_contigs.fa_assembly.RAST.CDS.136 and bin13_SPAdes_re-assembly_contigs.fa_assembly.RAST.CDS.136_mRNA

4. ATP:dephospho-CoA 3'-phosphotransferase, EC 2.7.1.24
   ATP + Dephospho-CoA → ADP + CoA + H+  (cytosol)
   Genes: bin13_SPAdes_re-assembly_contigs.fa_assembly.RAST.CDS.1494_mRNA and bin13_SPAdes_re-assembly_contigs.fa_assembly.RAST.CDS.1494

5. pyruvate:pyruvate acetaldehydetransferase (decarboxylating), EC 2.2.1.6
   2 Pyruvate + H+ → ALCTT + CO2  (cytosol)

6. 2,3-Dihydroxy-3-methylbutanoate:NADP+ oxidoreductase (isomerizing), EC 1.1.1.86
   NADPH + H+ + ALCTT → NADP + 2,3-Dihydroxy-isovalerate  (cytosol)

7. 2,3-Dihydroxy-3-methylbutanoate hydro-lyase, EC 4.2.1.9
   2,3-Dihydroxy-isovalerate → H2O + 3-Methyl-2-oxobutanoate  (cytosol)

8. CoA:apo-[acyl-carrier-protein] pantetheinephosphotransferase, EC 2.7.8.-, 2.7.8.7
   CoA + apo-ACP → Adenosine 3-5-bisphosphate + ACP  (cytosol)

Genes: bin13_SPAdes_re-assembly_contigs.fa_assembly.RAST.CDS.1494_mRNA, bin13_SPAdes_re-assembly_contigs.fa_assembly.RAST.CDS.1494, bin13_SPAdes_re-assembly_contigs.fa_assembly.RAST.CDS.136, bin13_SPAdes_re-assembly_contigs.fa_assembly.RAST.CDS.136_mRNA, bin13_SPAdes_re-assembly_contigs.fa_assembly.RAST.CDS.1436_mRNA, bin13_SPAdes_re-assembly_contigs.fa_assembly.RAST.CDS.1436

Subsystem: Pantothenate and CoA biosynthesis